Valine, leucine, and isoleucine metabolism in Acinetobacter baumannii OIFC065
Subsystem of AGORA2 Acinetobacter baumannii OIFC065, a genome-scale metabolic model of Acinetobacter baumannii OIFC065, version 2.01. It holds 36 reactions and 45 genes.

1. 3-hydroxyisobutyryl-CoA hydrolase, EC 3.1.2.4
   (S)-3-Hydroxyisobutyryl-CoA + H2O → 3-hydroxy-2-methylpropanoate + CoA + H+  (cytosol)
   Genes: ACIN5065_RS22670 or ACIN5065_RS05175
   MetaNetX MNXR32754

2. 3 hydroxyisobutyrate dehydrogenase, EC 1.1.1.31
   3-hydroxy-2-methylpropanoate + NAD+ → 2-methyl-3-oxopropanoate + H+ + NADH  (cytosol)
   Genes: ACIN5065_RS05155 or (ACIN5065_RS19995 or ACIN5065_RS18050 or ACIN5065_RS12125 or ACIN5065_RS16825 or ACIN5065_RS10535)
   MetaNetX MNXR2960

3. methylmalonate-semialdehyde dehydrogenase, EC 1.2.1.27
   2-methyl-3-oxopropanoate + CoA + NAD+ → CO2 + NADH + Propanoyl-CoA  (cytosol)
   Genes: ACIN5065_RS13020 or ACIN5065_RS05150
   MetaNetX MNXR3609

4. acyl-CoA dehydrogenase (Isobutiryl-CoA), EC 1.3.8.1
   2 isobutyryl-CoA(4-) + O2 → 2 2-Methylprop-2-enoyl-CoA + 2 H2O  (cytosol)
   Genes: ACIN5065_RS12140 or ACIN5065_RS16830 or ACIN5065_RS11230 or ACIN5065_RS12080 or ACIN5065_RS05165
   MetaNetX MNXR428

5. 2-Methylpropanoyl-coa[c]:(acceptor) 2,3-oxidoreductase, EC 1.3.8.1, 1.3.8.7, 1.3.99.12
   FAD + isobutyryl-CoA(4-) ⇌ 2-Methylprop-2-enoyl-CoA + FADH2  (cytosol)
   Genes: ACIN5065_RS22420
   MetaNetX MNXR81485

6. dihydroxy-acid dehydratase (2,3-dihydroxy-3-methylbutanoate), EC 4.2.1.9
   (R)-2,3-Dihydroxy-3-methylbutanoate → 3-methyl-2-oxobutanoate + H2O  (cytosol)
   Genes: 903932.3.622.peg
   MetaNetX MNXR68691

7. 3-methyl-2-oxobutanoate synthase, EC 2.3.3.13, 4.1.3.12
   3-Carboxy-3-hydroxy-4-methylpentanoate + CoA + H+ ⇌ 3-methyl-2-oxobutanoate + Acetyl-CoA + H2O  (cytosol)
   Genes: 903932.3.2933.peg
   MetaNetX MNXR3135

8. Valine Transaminase, EC 2.6.1.42, 2.6.1.6
   2-Oxoglutarate + L-valine ⇌ 3-methyl-2-oxobutanoate + L-glutamate  (cytosol)
   Genes: 903932.3.1219_18.peg
   KEGG R01214; MetaNetX MNXR96230

9. Isoleucine Transaminase, EC 2.6.1.42
   2-Oxoglutarate + L-isoleucine ⇌ 3-methyl-2-oxopentanoate + L-glutamate  (cytosol)
   Genes: 903932.3.1219_18.peg
   Rhea 24804; KEGG R02199; MetaNetX MNXR96228

10. 2-oxoisovalerate dehydrogenase (acylating; 3-methyl-2-oxopentanoate), EC 1.2.1.25
   3-methyl-2-oxopentanoate + CoA + NAD+ → 2-methylbutanoyl-CoA(4-) + CO2 + NADH  (cytosol)
   MetaNetX MNXR79602

11. (S)-2-methylbutanoyl-coa[c]:acceptor 2,3-oxidoreductase, EC 1.3.8.1, 1.3.8.7, 1.3.99.12
   2-methylbutanoyl-CoA(4-) + FAD ⇌ 2-methylcrotonoyl-CoA(4-) + FADH2  (cytosol)
   Genes: ACIN5065_RS22420
   MetaNetX MNXR81481

12. (S)-2-methylbutanoyl-CoA:oxygen 2,3-oxidoreductase, EC 1.3.8.1
   2 2-methylbutanoyl-CoA(4-) + O2 → 2 2-methylcrotonoyl-CoA(4-) + 2 H2O  (cytosol)
   Genes: (ACIN5065_RS05875 or ACIN5065_RS13815 or ACIN5065_RS09830 or ACIN5065_RS13255 or ACIN5065_RS05205 or ACIN5065_RS20220) or (ACIN5065_RS16830 or ACIN5065_RS12140 or ACIN5065_RS05165 or ACIN5065_RS11230 or ACIN5065_RS12080)
   MetaNetX MNXR79601

13. Leucine Transaminase, EC 2.6.1.42, 2.6.1.6, 2.6.1.67
   2-Oxoglutarate + L-leucine ⇌ 4-methyl-2-oxopentanoate + L-glutamate  (cytosol)
   Genes: 903932.3.1219_18.peg
   Rhea 18324; KEGG R01090; MetaNetX MNXR96229

14. 2-oxoisovalerate dehydrogenase (acylating; 4-methyl-2-oxopentaoate), EC 1.2.1.25
   4-methyl-2-oxopentanoate + CoA + NAD+ ⇌ CO2 + Isovaleryl-CoA + NADH  (cytosol)
   MetaNetX MNXR3955

15. 3-Methylbutanoyl-CoA:(acceptor) 2,3-oxidoreductase, EC 1.3.8.4
   FAD + Isovaleryl-CoA ⇌ 3-methylbut-2-enoyl-CoA(4-) + FADH2  (cytosol)
   Genes: ACIN5065_RS12215
   MetaNetX MNXR81484

16. Methylcrotonyl-CoA carboxylase, EC 6.4.1.4
   3-methylbut-2-enoyl-CoA(4-) + ATP + Bicarbonate ⇌ trans-3-methylglutaconyl-CoA(5-) + ADP + H+ + phosphate  (cytosol)
   Genes: ACIN5065_RS12200 or (unknown gene and ACIN5065_RS12210)
   MetaNetX MNXR3438

17. (S)-3-Hydroxy-3-methylglutaryl-CoA hydro-lyase, EC 4.2.1.18
   Hydroxymethylglutaryl-CoA ⇌ trans-3-methylglutaconyl-CoA(5-) + H2O  (cytosol)
   Genes: ACIN5065_RS12205
   MetaNetX MNXR3519

18. (2R,3S)-3-methylmalate:NAD+ oxidoreductase
   D-erythro-3-Methylmalate + NAD+ → 2-Oxobutanoate + CO2 + NADH  (cytosol)
   Genes: 903932.3.2988.peg

19. (S)-2-Aceto-2-hydroxybutanoate pyruvate-lyase (carboxylating), EC 2.2.1.6
   2-Oxobutanoate + Hydroxy ethyl Thiamin diphosphate ⇌ (S)-2-Aceto-2-hydroxybutanoate + Thiamine diphosphate  (cytosol)
   Genes: 903932.3.2865_7.peg or 903932.3.2866_6.peg
   MetaNetX MNXR79679

20. (S)-2-Aceto-2-hydroxybutanoate isomerase, EC 1.1.1.86, 5.4.99.3
   (S)-2-Aceto-2-hydroxybutanoate ⇌ (R)-3-Hydroxy-3-methyl-2-oxopentanoate  (cytosol)
   Genes: ACIN5065_RS18830
   MetaNetX MNXR76597

21. (R)-2,3-Dihydroxy-3-methylpentanoate:NADP+ oxidoreductase, EC 1.1.1.86
   (R)-2,3-Dihydroxy-3-methylpentanoate + NADP+ ⇌ (R)-3-Hydroxy-3-methyl-2-oxopentanoate + H+ + NADPH  (cytosol)
   Genes: ACIN5065_RS18830
   MetaNetX MNXR83171

22. ketol-acid reductoisomerase (2-Acetolactate), EC 1.1.1.86
   (S)-2-Aceto-2-hydroxybutanoate + H+ + NADPH ⇌ (R)-2,3-Dihydroxy-3-methylpentanoate + NADP+  (cytosol)
   Genes: 903932.3.2864.peg

23. Dihydroxy-acid dehydratase (2,3-dihydroxy-3-methylpentanoate), EC 4.2.1.9
   (R)-2,3-Dihydroxy-3-methylpentanoate → 3-methyl-2-oxopentanoate + H2O  (cytosol)
   Genes: 903932.3.622.peg
   MetaNetX MNXR79704

24. pyruvatethiamin diphosphate acetaldehydetransferase, EC 2.2.1.6
   H+ + Pyruvate + Thiamine diphosphate → CO2 + Hydroxy ethyl Thiamin diphosphate  (cytosol)
   Genes: ACIN5065_RS14290 or (ACIN5065_RS18835 and ACIN5065_RS18840) or ACIN5065_RS08450
   MetaNetX MNXR73600

25. 2-Acetolactate pyruvate-lyase (carboxylating), EC 2.2.1.6
   (S)-2-Acetolactate + Thiamine diphosphate ⇌ Hydroxy ethyl Thiamin diphosphate + Pyruvate  (cytosol)
   Genes: 903932.3.2865_7.peg or 903932.3.2866_6.peg
   MetaNetX MNXR70454

26. Lipoamide synthase, EC 1.2.4.1
   S-Acetyldihydrolipoamide + Thiamine diphosphate → Hydroxy ethyl Thiamin diphosphate + lipoamide  (cytosol)
   Genes: ACIN5065_RS08450
   MetaNetX MNXR79609

27. 3-isopropylmalate dehydrogenase (EC 1.1.1.85)
   3-Carboxy-2-hydroxy-4-methylpentanoate + NAD+ ⇌ 3-Carboxy-4-methyl-2-oxopentanoate + H+ + NADH  (cytosol)
   Genes: 903932.3.2988.peg
   MetaNetX MNXR3132

28. 2-Oxo-4-methyl-3-carboxypentanoate decarboxylation, EC 1.1.1.85
   3-Carboxy-4-methyl-2-oxopentanoate + H+ → 4-methyl-2-oxopentanoate + CO2  (cytosol)
   MetaNetX MNXR3962

29. 3-isopropylmalate dehydratase, EC 4.2.1.33
   3-Carboxy-2-hydroxy-4-methylpentanoate ⇌ 2-Isopropylmaleate + H2O  (cytosol)
   Genes: 903932.3.2990_16.peg or 903932.3.2991_15.peg
   MetaNetX MNXR3134

30. 2-isopropylmalate hydratase, EC 4.2.1.33
   2-Isopropylmaleate + H2O ⇌ 3-Carboxy-3-hydroxy-4-methylpentanoate  (cytosol)
   Genes: 903932.3.2990_16.peg or 903932.3.2991_15.peg
   MetaNetX MNXR3133

31. ketol-acid reductoisomerase (2,3-dihydroxy-3-methylbutanoate), EC 1.1.1.86
   (R)-2,3-Dihydroxy-3-methylbutanoate + NADP+ ⇌ (S)-2-Acetolactate + H+ + NADPH  (cytosol)
   Genes: 903932.3.2864.peg
   MetaNetX MNXR69294

32. (S)-2-Acetolactate isomerase, EC 5.4.99.3, 1.1.1.86
   (S)-2-Acetolactate ⇌ 2-Oxo-3-hydroxyisovalerate  (cytosol)
   Genes: 903932.3.2864.peg
   MetaNetX MNXR74397

33. ketol-acid reductoisomerase (2,3-dihydroxy-3-methylbutanoate), EC 1.1.1.86
   (R)-2,3-Dihydroxy-3-methylbutanoate + NADP+ ⇌ 2-Oxo-3-hydroxyisovalerate + H+ + NADPH  (cytosol)
   Genes: 903932.3.2864.peg
   MetaNetX MNXR74267

34. 2-Methylacetyl-CoA thiolase, EC 2.3.1.16
   2-methylacetoacetyl-CoA(4-) + CoA → Acetyl-CoA + Propanoyl-CoA  (cytosol)
   Genes: ACIN5065_RS10530 or ACIN5065_RS10485 or ACIN5065_RS21935 or ACIN5065_RS20000 or ACIN5065_RS17280
   MetaNetX MNXR342

35. methylmalonate-semialdehyde dehydrogenase (malonic semialdehyde), EC 1.2.1.27
   CoA + 3-oxopropanoate + NAD+ → Acetyl-CoA + CO2 + NADH  (cytosol)
   Genes: ACIN5065_RS13020 or ACIN5065_RS05150
   MetaNetX MNXR3607

36. 3-oxoacid CoA-transferase (Succinyl-CoA: acetoacetate), EC 2.8.3.5
   Acetoacetate + Succinyl-CoA → Acetoacetyl-CoA + Succinate  (cytosol)

Genes: ACIN5065_RS18830, ACIN5065_RS22420, ACIN5065_RS22670, ACIN5065_RS05175, 903932.3.2933.peg, 903932.3.2865_7.peg, 903932.3.2866_6.peg, ACIN5065_RS14290, ACIN5065_RS18835, ACIN5065_RS18840, ACIN5065_RS08450, ACIN5065_RS05875, ACIN5065_RS13815, ACIN5065_RS09830, ACIN5065_RS13255, ACIN5065_RS05205, ACIN5065_RS20220, ACIN5065_RS16830, ACIN5065_RS12140, ACIN5065_RS05165, ACIN5065_RS11230, ACIN5065_RS12080, ACIN5065_RS12215, 903932.3.2864.peg, 903932.3.622.peg, ACIN5065_RS05155, ACIN5065_RS19995, ACIN5065_RS18050, ACIN5065_RS12125, ACIN5065_RS16825, ACIN5065_RS10535, 903932.3.1219_18.peg, 903932.3.2988.peg, 903932.3.2990_16.peg, 903932.3.2991_15.peg, ACIN5065_RS10530, ACIN5065_RS10485, ACIN5065_RS21935, ACIN5065_RS20000, ACIN5065_RS17280, ACIN5065_RS12200, ACIN5065_RS12210, ACIN5065_RS12205, ACIN5065_RS13020, ACIN5065_RS05150